Cardiolipin Biosynthesis CL(10:0/12:0/a-17:0/18:0) (SMP0176726, PW178418)

Organism: Homo sapiens
Category: Metabolic

Description:
Cardiolipin (CL) is an important component of the inner mitochondrial membrane where it constitutes about 20% of the total lipid composition. It is essential for the optimal function of numerous enzymes that are involved in mitochondrial energy metabolism (Wikipedia). Cardiolipin biosynthesis occurs mainly in the mitochondria, but there also exists an alternative synthesis route for CDP-diacylglycerol that takes place in the endoplasmic reticulum. This second route may supplement this pathway. All membrane-localized enzymes are coloured dark green in the image. First, dihydroxyacetone phosphate (or glycerone phosphate) from glycolysis is used by the cytosolic enzyme glycerol-3-phosphate dehydrogenase [NAD(+)] to synthesize sn-glycerol 3-phosphate. Second, the mitochondrial outer membrane enzyme glycerol-3-phosphate acyltransferase esterifies an acyl-group to the sn-1 position of sn-glycerol 3-phosphate to form 1-acyl-sn-glycerol 3-phosphate (lysophosphatidic acid or LPA). Third, the enzyme 1-acyl-sn-glycerol-3-phosphate acyltransferase converts LPA into phosphatidic acid (PA or 1,2-diacyl-sn-glycerol 3-phosphate) by esterifying an acyl-group to the sn-2 position of the glycerol backbone. PA is then transferred to the inner mitochondrial membrane to continue cardiolipin synthesis. Fourth, magnesium-dependent phosphatidate cytidylyltransferase catalyzes the conversion of PA into CDP-diacylglycerol. Fifth, CDP-diacylglycerol--glycerol-3-phosphate 3-phosphatidyltransferase synthesizes phosphatidylglycerophosphate (PGP). Sixth, phosphatidylglycerophosphatase and protein-tyrosine phosphatase dephosphorylates PGP to form phosphatidylglycerol (PG). Last, cardiolipin synthase catalyzes the synthesis of cardiolipin by transferring a phosphatidyl group from a second CDP-diacylglycerol to PG. It requires a divalent metal cation cofactor.

References:
PMID 16678169, PMID 21173190, PMID 22409430, PMID 18238778, PMID 16460752, PMID 24549054, PMID 7772607, PMID 14702039, PMID 17974005